Pathway: Glycine, serine and threonine metabolism - Actinoplanes sp. OR16
KEGG pathway acte00260
Organism: Actinoplanes sp. OR16 (Prokaryotes > Bacteria > Actinomycetota > Actinoplanes)
Projected from a reference pathway through KEGG orthologs, so not all of it need apply to this organism.
Only part of this genome's gene assignments is listed here.
Class: Metabolism > Amino acid metabolism

Serine is derived from 3-phospho-D-glycerate, an intermediate of glycolysis, and glycine is derived from serine. Threonine is an essential amino acid, which animals cannot synthesize. In bacteria and plants, threonine is derived from aspartate.

Threonine biosynthesis, aspartate => homoserine => threonine (module M00018, complete in this genome)
Step 1: L-Aspartate => 4-Phospho-L-aspartate. ATP + L-Aspartate <=> ADP + 4-Phospho-L-aspartate (R00480, EC 2.7.2.4). Catalysed by aspartate kinase: ACTI_18470.
Step 2: 4-Phospho-L-aspartate => L-Aspartate 4-semialdehyde. L-Aspartate 4-semialdehyde + Orthophosphate + NADP+ <=> 4-Phospho-L-aspartate + NADPH + H+ (R02291, EC 1.2.1.11). Catalysed by aspartate-semialdehyde dehydrogenase: asd_1 (ACTI_18460), asd_2 (ACTI_34440).
Step 3: L-Aspartate 4-semialdehyde <=> L-Homoserine. L-Homoserine + NAD+ <=> L-Aspartate 4-semialdehyde + NADH + H+ (R01773, EC 1.1.1.3). Catalysed by homoserine dehydrogenase: ACTI_12370. Alternatively: L-Homoserine + NADP+ <=> L-Aspartate 4-semialdehyde + NADPH + H+ (R01775, EC 1.1.1.3). Catalysed by homoserine dehydrogenase: ACTI_12370.
Step 4: L-Homoserine => O-Phospho-L-homoserine. ATP + L-Homoserine <=> ADP + O-Phospho-L-homoserine (R01771, EC 2.7.1.39). Catalysed by homoserine kinase: thrB (ACTI_12320).
Step 5: O-Phospho-L-homoserine => L-Threonine. O-Phospho-L-homoserine + H2O <=> L-Threonine + Orthophosphate (R01466, EC 4.2.3.1). Catalysed by threonine synthase: ACTI_17210.

Serine biosynthesis, glycerate-3P => serine (module M00020, complete in this genome)
Step 1: 3-Phospho-D-glycerate <=> 3-Phosphonooxypyruvate. 3-Phospho-D-glycerate + NAD+ <=> 3-Phosphonooxypyruvate + NADH + H+ (R01513, EC 1.1.1.95). Catalysed by D-3-phosphoglycerate dehydrogenase / 2-oxoglutarate reductase: ACTI_11340, serA (ACTI_31340).
Step 2: 3-Phosphonooxypyruvate <=> O-Phospho-L-serine. O-Phospho-L-serine + 2-Oxoglutarate <=> 3-Phosphonooxypyruvate + L-Glutamate (R04173, EC 2.6.1.52). Catalysed by phosphoserine aminotransferase: serC (ACTI_24640).
Step 3: O-Phospho-L-serine => L-Serine. O-Phospho-L-serine + H2O <=> L-Serine + Orthophosphate (R00582, EC 3.1.3.3). Catalysed by phosphoserine phosphatase: ACTI_83760.

Betaine biosynthesis, choline => betaine (module M00555, complete in this genome)
Step 1: Choline => Betaine aldehyde. Choline + Acceptor <=> Betaine aldehyde + Reduced acceptor (R01025, EC 1.1.99.1). Catalysed by choline dehydrogenase: betA (ACTI_54930).
Step 2: Betaine aldehyde => Betaine. Betaine aldehyde + NAD+ + H2O <=> Betaine + NADH + 2 H+ (R02565, EC 1.2.1.8). Catalysed by betaine-aldehyde dehydrogenase: ACTI_56190, ACTI_56310. Alternatively: Betaine aldehyde + NADP+ + H2O <=> Betaine + NADPH + 2 H+ (R02566, EC 1.2.1.8). Catalysed by betaine-aldehyde dehydrogenase: ACTI_56190, ACTI_56310.

Glycine cleavage system (module M00621, complete in this genome)
Step 1: Glycine + Lipoylprotein <=> [Protein]-S8-aminomethyldihydrolipoyllysine + CO2 (R03425, EC 1.4.4.2). Catalysed by glycine cleavage system P protein (glycine dehydrogenase): gcvP (ACTI_63470).
Step 2: [Protein]-S8-aminomethyldihydrolipoyllysine + Tetrahydrofolate <=> Dihydrolipoylprotein + 5,10-Methylenetetrahydrofolate + Ammonia (R04125, EC 2.1.2.10). Catalysed by glycine cleavage system T protein (aminomethyltransferase): gcvT_1 (ACTI_34940), gcvT_2 (ACTI_70550).
Step 3: Dihydrolipoylprotein => Lipoylprotein. Dihydrolipoylprotein + NAD+ <=> Lipoylprotein + NADH + H+ (R03815, EC 1.8.1.4). Catalysed by dihydrolipoyl dehydrogenase: pdhD_2 (ACTI_34910).
Step 4: From the substrate of step 2: Glycine + Tetrahydrofolate => Ammonia + 5,10-Methylenetetrahydrofolate. Glycine + Tetrahydrofolate + NAD+ <=> 5,10-Methylenetetrahydrofolate + Ammonia + CO2 + NADH + H+ (R01221, EC 1.4.1.27). Catalysed by glycine cleavage system P protein (glycine dehydrogenase): gcvP; dihydrolipoyl dehydrogenase: pdhD_2; glycine cleavage system T protein (aminomethyltransferase): gcvT_1, gcvT_2; glycine cleavage system H protein: gcvH_1 (ACTI_70540), gcvH_2 (ACTI_76780).

Cysteine biosynthesis, homocysteine + serine => cysteine (module M00338, complete in this genome)
Step 1: L-Serine + L-Homocysteine => L-Cystathionine. L-Serine + L-Homocysteine <=> L-Cystathionine + H2O (R01290, EC 4.2.1.22). Catalysed by cystathionine beta-synthase: ACTI_28620.
Step 2: L-Cystathionine <=> L-Cysteine. L-Cystathionine + H2O <=> L-Cysteine + Ammonia + 2-Oxobutanoate (R01001, EC 4.4.1.1). Catalysed by cystathionine gamma-lyase: cysA (ACTI_11030).

Betaine degradation, bacteria, betaine => pyruvate (module M00975, partly present)
Step 1: Betaine => N,N-Dimethylglycine. Reaction R13016.
Step 2: N,N-Dimethylglycine => Sarcosine. Reaction R01564 or R01565 or R13028.
Step 3: Sarcosine => Glycine. Sarcosine + H2O + Oxygen <=> Glycine + Formaldehyde + Hydrogen peroxide (R00610, EC 1.5.3.1). Catalysed by sarcosine oxidase: solA (ACTI_05240); sarcosine oxidase, subunit alpha: ACTI_54860; sarcosine oxidase, subunit beta: soxB (ACTI_54880); sarcosine oxidase, subunit delta: soxD (ACTI_54870); sarcosine oxidase, subunit gamma: soxG (ACTI_54850). Alternatively: Sarcosine + Tetrahydrofolate + Oxygen <=> Glycine + 5,10-Methylenetetrahydrofolate + Hydrogen peroxide (R12967, EC 1.5.3.24). Catalysed by sarcosine oxidase, subunit alpha: ACTI_54860; sarcosine oxidase, subunit beta: soxB; sarcosine oxidase, subunit delta: soxD; sarcosine oxidase, subunit gamma: soxG.
Step 4: Glycine <=> L-Serine. 5,10-Methylenetetrahydrofolate + Glycine + H2O <=> Tetrahydrofolate + L-Serine (R00945, EC 2.1.2.1). Catalysed by glycine hydroxymethyltransferase: glyA_1 (ACTI_12160), glyA_2 (ACTI_25420).
Step 5: L-Serine => Pyruvate. L-Serine <=> Pyruvate + Ammonia (R00220, EC 4.3.1.17, 4.3.1.19). Catalysed by L-serine dehydratase: sdaA_1 (ACTI_67270), sdaA_2 (ACTI_70530); threonine dehydratase: ACTI_09320, ilvA_1 (ACTI_28800), ilvA_2 (ACTI_34360).

Further reactions
- L-Threonine <=> Glycine. L-Threonine <=> Glycine + Acetaldehyde (R00751, EC 4.1.2.48). Catalysed by threonine aldolase: ACTI_35750.
- Aminoacetone => Methylglyoxal. Aminoacetone + H2O + Oxygen <=> Methylglyoxal + Ammonia + Hydrogen peroxide (R02529, EC 1.4.3.21). Catalysed by primary-amine oxidase: ACTI_66680.
- Glycine <=> L-Allothreonine. L-Allothreonine <=> Glycine + Acetaldehyde (R06171, EC 4.1.2.48). Catalysed by threonine aldolase: ACTI_35750.
- L-Threonine => 2-Oxobutanoate. L-Threonine <=> 2-Oxobutanoate + Ammonia (R00996, EC 4.3.1.19). Catalysed by threonine dehydratase: ACTI_09320, ilvA_1, ilvA_2.
- L-Serine => L-Cysteine. L-Serine + Hydrogen sulfide <=> L-Cysteine + H2O (R00891, EC 4.2.1.22). Catalysed by cystathionine beta-synthase: ACTI_28620.
- L-Serine => Phosphatidylserine. CDP-diacylglycerol + L-Serine <=> CMP + Phosphatidylserine (R01800, EC 2.7.8.8). Catalysed by CDP-diacylglycerol---serine O-phosphatidyltransferase: ACTI_27780.
- L-Serine => L-Tryptophan. L-Serine + Indoleglycerol phosphate <=> L-Tryptophan + D-Glyceraldehyde 3-phosphate + H2O (R02722, EC 4.2.1.20). Catalysed by tryptophan synthase alpha chain: trpA_1 (ACTI_24390), trpA_2 (ACTI_36820).
- D-Glycerate => 2-Phospho-D-glycerate. D-Glycerate + ATP <=> 2-Phospho-D-glycerate + ADP (R08572, EC 2.7.1.165). Catalysed by glycerate 2-kinase: glxK (ACTI_35110).
- 2-Phospho-D-glycerate <=> 3-Phospho-D-glycerate (R01518, EC 5.4.2.11). Catalysed by 2,3-bisphosphoglycerate-dependent phosphoglycerate mutase: ACTI_02240, gpmA (ACTI_16140).

Modules complete in this genome
- Serine biosynthesis, glycerate-3P => serine (M00020)
- Cysteine biosynthesis, homocysteine + serine => cysteine (M00338)
- Threonine biosynthesis, aspartate => homoserine => threonine (M00018)
- Betaine biosynthesis, choline => betaine (M00555)
- Glycine cleavage system (M00621)
